Cardiolipin Biosynthesis CL(i-15:0/i-17:0/i-17:0/24:0) (PW550140)

Organism: Mus musculus
Category: Metabolic
Propagated by homology from PW478053

Reactions among these elements
1. Dihydroxyacetone phosphate + NADH => Glycerol 3-phosphate + NAD; catalyst: Glycerol-3-phosphate dehydrogenase [NAD(+)], cytoplasmic (Gpd1)
2. Isopentadecanoyl-CoA + Glycerol 3-phosphate => Coenzyme A + LysoPA(i-15:0/0:0); catalyst: Glycerol-3-phosphate acyltransferase

Proteins
Glycerol-3-phosphate dehydrogenase [NAD(+)], cytoplasmic (Gpd1, P13707); Glycerol-3-phosphate dehydrogenase [NAD(+)], cytoplasmic (Gpd1, Q5DTS5); 1-Acyl-sn-glycerol-3-phosphate acyltransferase epsilon (Agpat5, Q9D1E8); 1-acyl-sn-glycerol-3-phosphate acyltransferase epsilon (Agpat5, Q8CGN6); Phosphatidate cytidylyltransferase 2 (Cds2, Q99L43); Phosphatidate cytidylyltransferase 2 (Cds2, Q6NSU1); CDP-diacylglycerol--glycerol-3-phosphate 3-phosphatidyltransferase, mitochondrial (Pgs1, Q8BHF7); CDP-diacylglycerol--glycerol-3-phosphate 3-phosphatidyltransferase, mitochondrial (Pgs1, Q8R4R7); Phosphatidylglycerophosphatase and protein-tyrosine phosphatase 1 (Ptpmt1, Q66GT5); Phosphatidylglycerophosphatase and protein-tyrosine phosphatase 1 (Ptpmt1, Q9D622); Glycerol-3-phosphate acyltransferase; Cardiolipin synthase

Genes in the diagram
Gpam, Crls1

Metabolites
CDP-DG(i-15:0/i-17:0); Coenzyme A; Cytidine monophosphate; Cytidine triphosphate; Dihydroxyacetone phosphate; Glycerol 3-phosphate; Hydrogen Ion; Isoheptadecanoyl-CoA; Isopentadecanoyl-CoA; LysoPA(i-15:0/0:0); NAD; NADH; PA(i-15:0/i-17:0); PG(16:0/16:0); Phosphate; Pyrophosphate; Water

Summary
Cardiolipin (CL) is an important component of the inner mitochondrial membrane where it constitutes about 20% of the total lipid composition. It is essential for the optimal function of numerous enzymes that are involved in mitochondrial energy metabolism (Wikipedia). Cardiolipin biosynthesis occurs mainly in the mitochondria, but there also exists an alternative synthesis route for CDP-diacylglycerol that takes place in the endoplasmic reticulum. This second route may supplement this pathway. All membrane-localized enzymes are coloured dark green in the image. First, dihydroxyacetone phosphate (or glycerone phosphate) from glycolysis is used by the cytosolic enzyme glycerol-3-phosphate dehydrogenase [NAD(+)] to synthesize sn-glycerol 3-phosphate. Second, the mitochondrial outer membrane enzyme glycerol-3-phosphate acyltransferase esterifies an acyl-group to the sn-1 position of sn-glycerol 3-phosphate to form 1-acyl-sn-glycerol 3-phosphate (lysophosphatidic acid or LPA). Third, the enzyme 1-acyl-sn-glycerol-3-phosphate acyltransferase converts LPA into phosphatidic acid (PA or 1,2-diacyl-sn-glycerol 3-phosphate) by esterifying an acyl-group to the sn-2 position of the glycerol backbone. PA is then transferred to the inner mitochondrial membrane to continue cardiolipin synthesis. Fourth, magnesium-dependent phosphatidate cytidylyltransferase catalyzes the conversion of PA into CDP-diacylglycerol. Fifth, CDP-diacylglycerol--glycerol-3-phosphate 3-phosphatidyltransferase synthesizes phosphatidylglycerophosphate (PGP). Sixth, phosphatidylglycerophosphatase and protein-tyrosine phosphatase dephosphorylates PGP to form phosphatidylglycerol (PG). Last, cardiolipin synthase catalyzes the synthesis of cardiolipin by transferring a phosphatidyl group from a second CDP-diacylglycerol to PG. It requires a divalent metal cation cofactor.